Glycine, serine, alanine, and threonine metabolism in Clostridioides difficile 2007855
Subsystem of AGORA2 Clostridioides difficile 2007855, a genome-scale metabolic model of Clostridioides difficile 2007855, version 2.01. It holds 17 reactions and 20 genes.

1. aspartate kinase, irreversible (ASPKi)
   L-aspartate + ATP → 4-Phospho-L-aspartate + ADP  (cytosol)
   Genes: 699033.6.1257.peg or 699033.6.2059.peg

2. aspartate-semialdehyde dehydrogenase (ASAD), EC 1.2.1.11
   L-Aspartate 4-semialdehyde + NADP+ + phosphate ⇌ 4-Phospho-L-aspartate + H+ + NADPH  (cytosol)
   Genes: 699033.6.3293_2.peg
   MetaNetX MNXR832

3. homoserine dehydrogenase (NADH) (HSDx), EC 1.1.1.3
   L-homoserine + NAD+ ⇌ L-Aspartate 4-semialdehyde + H+ + NADH  (cytosol)
   Genes: 699033.6.1083.peg or 699033.6.1607.peg
   MetaNetX MNXR3044

4. homoserine dehydrogenase (NADPH) (HSDy), EC 1.1.1.3
   L-homoserine + NADP+ ⇌ L-Aspartate 4-semialdehyde + H+ + NADPH  (cytosol)
   Genes: 699033.6.1083.peg or 699033.6.1607.peg
   MetaNetX MNXR3045

5. homoserine kinase (HSK), EC 2.7.1.39
   ATP + L-homoserine → ADP + H+ + O-phosphonato-L-homoserine(2-)  (cytosol)
   Genes: 699033.6.2128_6.peg
   Rhea 13988; KEGG R01771; MetaNetX MNXR100737

6. Threonine Synthase (THRS), EC 4.2.3.1
   H2O + O-phosphonato-L-homoserine(2-) → phosphate + L-threonine  (cytosol)
   Genes: 699033.6.2127.peg
   KEGG R01466; MetaNetX MNXR104846

7. Threonine aldolase (THRAi)
   L-threonine → Acetaldehyde + Glycine  (cytosol)
   Genes: 699033.6.2603.peg

8. glycine-cleavage complex (GCCa), EC 1.4.4.2
   Glycine + H+ + Lipoylprotein → S-Aminomethyldihydrolipoylprotein + CO2  (cytosol)
   Genes: Clostridium_difficile_2007855.RAST.CDS.1680 or Clostridium_difficile_2007855.RAST.CDS.1679
   MetaNetX MNXR55549

9. glycine cleavage complex (GCCb), EC 2.1.2.10
   S-Aminomethyldihydrolipoylprotein + 5,6,7,8-Tetrahydrofolate → Dihydrolipolprotein + 5,10-Methylenetetrahydrofolate + Ammonium  (cytosol)
   Genes: unknown gene and Clostridium_difficile_2007855.RAST.CDS.720
   MetaNetX MNXR82977

10. glycine-cleavage complex (GCCc), EC 1.8.1.4
   Dihydrolipolprotein + NAD+ → H+ + Lipoylprotein + NADH  (cytosol)
   Genes: Clostridium_difficile_2007855.RAST.CDS.714 or (Clostridium_difficile_2007855.RAST.CDS.720 and unknown gene) or (Clostridium_difficile_2007855.RAST.CDS.720 and Clostridium_difficile_2007855.RAST.CDS.1680 and Clostridium_difficile_2007855.RAST.CDS.1679)
   MetaNetX MNXR2572

11. L-threonine dehydrogenase (THRD), EC 1.1.1.103
   NAD+ + L-threonine → L-2-amino-3-oxobutanoic acid + H+ + NADH  (cytosol)
   Genes: 699033.6.1836.peg
   MetaNetX MNXR69968

12. L-Threonine Deaminase (THRD_L), EC 4.3.1.19
   L-threonine → 2-Oxobutanoate + Ammonium  (cytosol)
   Genes: 699033.6.2529_2.peg
   KEGG R00996; MetaNetX MNXR104714

13. 2-Oxobutanoate Dehydrogenase, Cytosolic (OBDHc)
   2-Oxobutanoate + CoA + NAD+ → CO2 + NADH + Propanoyl-CoA  (cytosol)
   MetaNetX MNXR102133

14. Phosphoserine Transaminase (PSERT), EC 2.6.1.52
   3-phosphonatooxypyruvate(3-) + L-glutamate → 2-Oxoglutarate + O-Phospho-L-serine  (cytosol)
   Genes: 699033.6.2543_5.peg
   Rhea 14332; KEGG R04173; MetaNetX MNXR103225

15. Phosphoserine Phosphatase (L-Serine) (PSP_L), EC 3.1.3.3
   H2O + O-Phospho-L-serine → phosphate + L-serine  (cytosol)
   Genes: 699033.6.342_4.peg or 699033.6.908_4.peg
   Rhea 21211; KEGG R00582; MetaNetX MNXR103260

16. glycine hydroxymethyltransferase (GHMT2)
   L-serine + 5,6,7,8-Tetrahydrofolate → Glycine + H2O + 5,10-Methylenetetrahydrofolate  (cytosol)
   Genes: 699033.6.2743.peg or 699033.6.2895.peg

17. serine-pyruvate aminotransferase (SPTc), EC 2.6.1.51
   Pyruvate + L-serine ⇌ L-alanine + 3-hydroxypyruvate  (cytosol)
   Genes: unknown gene and Clostridium_difficile_2007855.RAST.CDS.916
   KEGG R00585; MetaNetX MNXR104504